iCHO1766 (KontoravdiLab/Bilevel-strain-design): UREA CYCLE/AMINO GROUP METABOLISM
Organism: an organism or community that the file does not name
5 reactions and 15 genes.

1. glycine amidinotransferase, EC 2.1.4.1
   Glycine + L-argininium(1+) ⇌ guanidinoacetic acid + Ornithine  (mitochondrion)
   Genes: 100771783

2. HCO3 equilibration reaction, EC 4.2.1.1
   H2O + CO2 ⇌ H+ + Bicarbonate  (cytosol)
   Genes: (100774844) or (100774549) or (100772227) or (100771949) or (100760390) or (100769849) or (100772435)

3. HCO3 equilibration reaction, extracellular, EC 4.2.1.1
   H2O + CO2 ⇌ H+ + Bicarbonate  (extracellular space)
   Genes: (100752607) or (100756257) or (100754196)

4. HCO3 equilibration reaction, mitochondrial, EC 4.2.1.1
   H2O + CO2 ⇌ H+ + Bicarbonate  (mitochondrion)
   Genes: (100755419) or (100768750)

5. pyrroline-5-carboxylate reductase, EC 1.5.1.2, 1.5.99.8
   2 H+ + 1-Pyrroline-5-carboxylate + NADH(2-) → L-proline + NAD(1-)  (cytosol)
   Genes: (100751666) or (100758600)